Pathway: Vitamin B6 metabolism - Diaphorobacter sp. JS3051
KEGG pathway dis00750
Organism: Diaphorobacter sp. JS3051 (Prokaryotes > Bacteria > Betaproteobacteria > Diaphorobacter)
Derived from the reference map by orthology, which does not show that the pathway is active here.
Only part of this genome's gene assignments is listed here.
Class: Metabolism > Metabolism of cofactors and vitamins

Pyridoxal phosphate biosynthesis, erythrose-4P => pyridoxal-P (module M00124, partly present):
1. D-Erythrose 4-phosphate <=> 4-Phospho-D-erythronate. Reaction R01825.
2. 4-Phospho-D-erythronate <=> 2-Oxo-3-hydroxy-4-phosphobutanoate. Reaction R04210.
3. 2-Oxo-3-hydroxy-4-phosphobutanoate <=> O-Phospho-4-hydroxy-L-threonine. O-Phospho-4-hydroxy-L-threonine + 2-Oxoglutarate <=> 2-Oxo-3-hydroxy-4-phosphobutanoate + L-Glutamate (R05085, EC 2.6.1.52). Catalysed by phosphoserine aminotransferase: serC (I3K84_05920).
4. O-Phospho-4-hydroxy-L-threonine => 2-Amino-3-oxo-4-phosphonooxybutyrate. O-Phospho-4-hydroxy-L-threonine + NAD+ <=> 2-Amino-3-oxo-4-phosphonooxybutyrate + NADH + H+ (R05681, EC 1.1.1.262). Catalysed by 4-hydroxythreonine-4-phosphate dehydrogenase: pdxA (I3K84_09150).
5. 2-Amino-3-oxo-4-phosphonooxybutyrate => 3-Amino-2-oxopropyl phosphate. 2-Amino-3-oxo-4-phosphonooxybutyrate <=> 3-Amino-2-oxopropyl phosphate + CO2 (R07406, EC 1.1.1.262). Catalysed by 4-hydroxythreonine-4-phosphate dehydrogenase: pdxA.
6. 3-Amino-2-oxopropyl phosphate => Pyridoxine phosphate. Reaction R05838.
7. Pyridoxine phosphate => Pyridoxal phosphate. Pyridoxine phosphate + Oxygen <=> Hydrogen peroxide + Pyridoxal phosphate (R00278, EC 1.4.3.5). Catalysed by pyridoxamine 5'-phosphate oxidase: pdxH (I3K84_03640).

Further reactions:
O-Phospho-4-hydroxy-L-threonine => 4-Hydroxy-L-threonine. O-Phospho-4-hydroxy-L-threonine + H2O <=> 4-Hydroxy-L-threonine + Orthophosphate (R05086, EC 4.2.3.1). Catalysed by threonine synthase: I3K84_19600.
Pyridoxine <=> Pyridoxal. Pyridoxine + Oxygen <=> Pyridoxal + Hydrogen peroxide (R01711, EC 1.4.3.5). Catalysed by pyridoxamine 5'-phosphate oxidase: pdxH.
Pyridoxamine phosphate => Pyridoxal phosphate. Pyridoxamine phosphate + H2O + Oxygen <=> Pyridoxal phosphate + Ammonia + Hydrogen peroxide (R00277, EC 1.4.3.5). Catalysed by pyridoxamine 5'-phosphate oxidase: pdxH.
Pyridoxamine <=> Pyridoxal. Pyridoxamine + H2O + Oxygen <=> Pyridoxal + Ammonia + Hydrogen peroxide (R01710, EC 1.4.3.5). Catalysed by pyridoxamine 5'-phosphate oxidase: pdxH.
